Arginine and proline metabolism in an organism or community that the file does not name
Subsystem of TBhypo2152 (celawson87/reverseEcology), a genome-scale metabolic model of an organism or community that the file does not name. It holds 7 reactions and 5 genes.
The model file names no subsystems; reactions are grouped by the subsystem or pathway that their identifiers have in BiGG, VMH, KEGG or MetaCyc, so a group may be only a fragment of its pathway.

reaction | equation | compartment | EC | gene rule | PMID
rxn00929_c: L-Proline:NAD+ 5-oxidoreductase | NAD + L-Proline <=> NADH + H+ + 1-Pyrroline-5-carboxylate | cytosol | 1.5.1.2 | TBhypo2152_CDS_272 | -
rxn00931_c: L-Proline:NADP+ 5-oxidoreductase | NADP + L-Proline <=> NADPH + H+ + 1-Pyrroline-5-carboxylate | cytosol | 1.5.1.2 | TBhypo2152_CDS_272 | -
rxn00179_c: ATP:L-glutamate 5-phosphotransferase | ATP + L-Glutamate + H+ <=> ADP + L-Glutamyl 5-phosphate | cytosol | 2.7.2.11 | TBhypo2152_CDS_42 | -
rxn01459_c: 4-Aminobutyraldehyde:NAD+ oxidoreductase | H2O + NADP + 4-Aminobutanal => NADPH + 2 H+ + GABA | cytosol | 1.2.1.3 | TBhypo2152_CDS_740 | -
rxn00192_c: Acetyl-CoA:L-glutamate N-acetyltransferase | Acetyl-CoA + L-Glutamate => CoA + H+ + N-Acetyl-L-glutamate | cytosol | 2.3.1.1 | TBhypo2152_CDS_277 | -
rxn01851_c: 4-aminobutanal:NAD+ 1-oxidoreductase | H2O + NAD + 4-Aminobutanal => NADH + 2 H+ + GABA | cytosol | 1.2.1.-, 1.2.1.19, 1.2.1.3 | TBhypo2152_CDS_740 | -
rxn01019_c: Carbamoyl-phosphate:L-ornithine carbamoyltransferase | Ornithine + Carbamoylphosphate => Phosphate + 2 H+ + Citrulline | cytosol | 2.1.3.3 | TBhypo2152_CDS_175 | -